A KEGG organism pathway
Organism: Dialister hominis (Prokaryotes > Bacteria > other Bacillota > Dialister)
The steps and any description are KEGG's general ones. This genome's genes are matched to them by orthology.

## Reactions
* 2-Hydroxymuconate <=> gamma-Oxalocrotonate (R03966, EC 5.3.2.6). Catalysed by 4-oxalocrotonate tautomerase: Dia5BBH33_21720.
* 2-Hydroxy-5-methyl-cis,cis-muconate <=> 2-Oxo-5-methyl-cis-muconate (R05389, EC 5.3.2.6). Catalysed by 4-oxalocrotonate tautomerase: Dia5BBH33_21720.
* 2-Carboxy-2,5-dihydro-5-oxofuran-2-acetate => 2-Oxo-2,3-dihydrofuran-5-acetate. 2-Carboxy-2,5-dihydro-5-oxofuran-2-acetate <=> 2-Oxo-2,3-dihydrofuran-5-acetate + CO2 (R03470, EC 4.1.1.44). Catalysed by 4-carboxymuconolactone decarboxylase: Dia5BBH33_21550, Dia5BBH33_21590.

This pathway is Degradation of aromatic compounds - Dialister hominis.
KEGG pathway dho01220
Class: Pathway map
